Metabolic pathways - Neisseria elongata (part 1 of 6)
KEGG pathway nel01100
Organism: Neisseria elongata (Prokaryotes > Bacteria > Betaproteobacteria > Neisseria)
Derived from the reference map by orthology, which does not show that the pathway is active here.
Class: Pathway map

Fatty acid biosynthesis, elongation (module M00083, complete in this genome)
1) Acetyl-[acyl-carrier protein] + Malonyl-[acyl-carrier protein] <=> Acetoacetyl-[acp]. Acetyl-[acyl-carrier protein] + Malonyl-[acyl-carrier protein] <=> Acetoacetyl-[acp] + CO2 + Acyl-carrier protein (R04355, EC 2.3.1.179, 2.3.1.41). Catalysed by 3-oxoacyl-[acyl-carrier-protein] synthase I: NELON_03315, NELON_03805; 3-oxoacyl-[acyl-carrier-protein] synthase II: NELON_01670, NELON_03295.
2) Acetoacetyl-[acp] <=> (3R)-3-Hydroxybutanoyl-[acyl-carrier protein]. (3R)-3-Hydroxybutanoyl-[acyl-carrier protein] + NADP+ <=> Acetoacetyl-[acp] + NADPH + H+ (R04533, EC 1.1.1.100). Catalysed by 3-oxoacyl-[acyl-carrier protein] reductase: fabG (NELON_03300), fabG (NELON_04685).
3) (3R)-3-Hydroxybutanoyl-[acyl-carrier protein] <=> But-2-enoyl-[acyl-carrier protein]. (3R)-3-Hydroxybutanoyl-[acyl-carrier protein] <=> But-2-enoyl-[acyl-carrier protein] + H2O (R04428, EC 4.2.1.59). Catalysed by 3-hydroxyacyl-[acyl-carrier protein] dehydratase / trans-2-decenoyl-[acyl-carrier protein] isomerase: NELON_03810; 3-hydroxyacyl-[acyl-carrier-protein] dehydratase: NELON_09615.
4) But-2-enoyl-[acyl-carrier protein] <=> Butyryl-[acp]. Butyryl-[acp] + NAD+ <=> But-2-enoyl-[acyl-carrier protein] + NADH + H+ (R04429, EC 1.3.1.9). Catalysed by enoyl-[acyl-carrier protein] reductase I: NELON_10485. Alternatively: Butyryl-[acp] + NADP+ <=> But-2-enoyl-[acyl-carrier protein] + NADPH + H+ (R04430, EC 1.3.1.10). Catalysed by enoyl-[acyl-carrier protein] reductase I: NELON_10485.
5) Butyryl-[acp] + Malonyl-[acyl-carrier protein] <=> 3-Oxohexanoyl-[acp]. Butyryl-[acp] + Malonyl-[acyl-carrier protein] <=> 3-Oxohexanoyl-[acp] + CO2 + Acyl-carrier protein (R04952, EC 2.3.1.179, 2.3.1.41). Catalysed by 3-oxoacyl-[acyl-carrier-protein] synthase I: NELON_03315, NELON_03805; 3-oxoacyl-[acyl-carrier-protein] synthase II: NELON_01670, NELON_03295.
6) 3-Oxohexanoyl-[acp] <=> (3R)-3-Hydroxyhexanoyl-[acyl-carrier protein]. (3R)-3-Hydroxyhexanoyl-[acyl-carrier protein] + NADP+ <=> 3-Oxohexanoyl-[acp] + NADPH + H+ (R04953, EC 1.1.1.100). Catalysed by 3-oxoacyl-[acyl-carrier protein] reductase: fabG.
7) (3R)-3-Hydroxyhexanoyl-[acyl-carrier protein] <=> trans-Hex-2-enoyl-[acp]. (3R)-3-Hydroxyhexanoyl-[acyl-carrier protein] <=> trans-Hex-2-enoyl-[acp] + H2O (R04954, EC 4.2.1.59). Catalysed by 3-hydroxyacyl-[acyl-carrier protein] dehydratase / trans-2-decenoyl-[acyl-carrier protein] isomerase: NELON_03810; 3-hydroxyacyl-[acyl-carrier-protein] dehydratase: NELON_09615.
8) trans-Hex-2-enoyl-[acp] <=> Hexanoyl-[acp]. Hexanoyl-[acp] + NAD+ <=> trans-Hex-2-enoyl-[acp] + NADH + H+ (R04955, EC 1.3.1.9). Catalysed by enoyl-[acyl-carrier protein] reductase I: NELON_10485. Alternatively: Hexanoyl-[acp] + NADP+ <=> trans-Hex-2-enoyl-[acp] + NADPH + H+ (R04956, EC 1.3.1.10). Catalysed by enoyl-[acyl-carrier protein] reductase I: NELON_10485.
9) Hexanoyl-[acp] + Malonyl-[acyl-carrier protein] <=> 3-Oxooctanoyl-[acp]. Hexanoyl-[acp] + Malonyl-[acyl-carrier protein] <=> 3-Oxooctanoyl-[acp] + CO2 + Acyl-carrier protein (R04957, EC 2.3.1.179, 2.3.1.41). Catalysed by 3-oxoacyl-[acyl-carrier-protein] synthase I: NELON_03315, NELON_03805; 3-oxoacyl-[acyl-carrier-protein] synthase II: NELON_01670, NELON_03295.
10) 3-Oxooctanoyl-[acp] <=> (3R)-3-Hydroxyoctanoyl-[acyl-carrier protein]. (3R)-3-Hydroxyoctanoyl-[acyl-carrier protein] + NADP+ <=> 3-Oxooctanoyl-[acp] + NADPH + H+ (R04536, EC 1.1.1.100). Catalysed by 3-oxoacyl-[acyl-carrier protein] reductase: fabG.
11) (3R)-3-Hydroxyoctanoyl-[acyl-carrier protein] <=> trans-Oct-2-enoyl-[acp]. (3R)-3-Hydroxyoctanoyl-[acyl-carrier protein] <=> trans-Oct-2-enoyl-[acp] + H2O (R04537, EC 4.2.1.59). Catalysed by 3-hydroxyacyl-[acyl-carrier protein] dehydratase / trans-2-decenoyl-[acyl-carrier protein] isomerase: NELON_03810; 3-hydroxyacyl-[acyl-carrier-protein] dehydratase: NELON_09615.
12) trans-Oct-2-enoyl-[acp] <=> Octanoyl-[acp]. Octanoyl-[acp] + NAD+ <=> trans-Oct-2-enoyl-[acp] + NADH + H+ (R04958, EC 1.3.1.9). Catalysed by enoyl-[acyl-carrier protein] reductase I: NELON_10485. Alternatively: Octanoyl-[acp] + NADP+ <=> trans-Oct-2-enoyl-[acp] + NADPH + H+ (R04959, EC 1.3.1.10). Catalysed by enoyl-[acyl-carrier protein] reductase I: NELON_10485.
13) Octanoyl-[acp] + Malonyl-[acyl-carrier protein] <=> 3-Oxodecanoyl-[acp]. Octanoyl-[acp] + Malonyl-[acyl-carrier protein] <=> 3-Oxodecanoyl-[acp] + CO2 + Acyl-carrier protein (R04960, EC 2.3.1.179, 2.3.1.41). Catalysed by 3-oxoacyl-[acyl-carrier-protein] synthase I: NELON_03315, NELON_03805; 3-oxoacyl-[acyl-carrier-protein] synthase II: NELON_01670, NELON_03295.
14) 3-Oxodecanoyl-[acp] <=> (3R)-3-Hydroxydecanoyl-[acyl-carrier protein]. (3R)-3-Hydroxydecanoyl-[acyl-carrier protein] + NADP+ <=> 3-Oxodecanoyl-[acp] + NADPH (R04534, EC 1.1.1.100). Catalysed by 3-oxoacyl-[acyl-carrier protein] reductase: fabG.
15) (3R)-3-Hydroxydecanoyl-[acyl-carrier protein] <=> trans-Dec-2-enoyl-[acp]. (3R)-3-Hydroxydecanoyl-[acyl-carrier protein] <=> trans-Dec-2-enoyl-[acp] + H2O (R04535, EC 4.2.1.59). Catalysed by 3-hydroxyacyl-[acyl-carrier protein] dehydratase / trans-2-decenoyl-[acyl-carrier protein] isomerase: NELON_03810; 3-hydroxyacyl-[acyl-carrier-protein] dehydratase: NELON_09615.
16) trans-Dec-2-enoyl-[acp] <=> Decanoyl-[acp]. Decanoyl-[acp] + NAD+ <=> trans-Dec-2-enoyl-[acp] + NADH + H+ (R04961, EC 1.3.1.9). Catalysed by enoyl-[acyl-carrier protein] reductase I: NELON_10485. Alternatively: Decanoyl-[acp] + NADP+ <=> trans-Dec-2-enoyl-[acp] + NADPH + H+ (R04962, EC 1.3.1.10). Catalysed by enoyl-[acyl-carrier protein] reductase I: NELON_10485.
17) Decanoyl-[acp] + Malonyl-[acyl-carrier protein] <=> 3-Oxododecanoyl-[acp]. Decanoyl-[acp] + Malonyl-[acyl-carrier protein] <=> 3-Oxododecanoyl-[acp] + CO2 + Acyl-carrier protein (R04963, EC 2.3.1.179, 2.3.1.41). Catalysed by 3-oxoacyl-[acyl-carrier-protein] synthase I: NELON_03315, NELON_03805; 3-oxoacyl-[acyl-carrier-protein] synthase II: NELON_01670, NELON_03295.
18) 3-Oxododecanoyl-[acp] <=> (3R)-3-Hydroxydodecanoyl-[acyl-carrier protein]. (3R)-3-Hydroxydodecanoyl-[acyl-carrier protein] + NADP+ <=> 3-Oxododecanoyl-[acp] + NADPH + H+ (R04964, EC 1.1.1.100). Catalysed by 3-oxoacyl-[acyl-carrier protein] reductase: fabG.
19) (3R)-3-Hydroxydodecanoyl-[acyl-carrier protein] <=> trans-Dodec-2-enoyl-[acp]. (3R)-3-Hydroxydodecanoyl-[acyl-carrier protein] <=> trans-Dodec-2-enoyl-[acp] + H2O (R04965, EC 4.2.1.59). Catalysed by 3-hydroxyacyl-[acyl-carrier protein] dehydratase / trans-2-decenoyl-[acyl-carrier protein] isomerase: NELON_03810; 3-hydroxyacyl-[acyl-carrier-protein] dehydratase: NELON_09615.
20) trans-Dodec-2-enoyl-[acp] <=> Dodecanoyl-[acyl-carrier protein]. Dodecanoyl-[acyl-carrier protein] + NAD+ <=> trans-Dodec-2-enoyl-[acp] + NADH + H+ (R04724, EC 1.3.1.9). Catalysed by enoyl-[acyl-carrier protein] reductase I: NELON_10485. Alternatively: Dodecanoyl-[acyl-carrier protein] + NADP+ <=> trans-Dodec-2-enoyl-[acp] + NADPH + H+ (R04725, EC 1.3.1.10). Catalysed by enoyl-[acyl-carrier protein] reductase I: NELON_10485.
21) Dodecanoyl-[acyl-carrier protein] + Malonyl-[acyl-carrier protein] <=> 3-Oxotetradecanoyl-[acp]. Dodecanoyl-[acyl-carrier protein] + Malonyl-[acyl-carrier protein] <=> 3-Oxotetradecanoyl-[acp] + CO2 + Acyl-carrier protein (R04726, EC 2.3.1.179, 2.3.1.41). Catalysed by 3-oxoacyl-[acyl-carrier-protein] synthase I: NELON_03315, NELON_03805; 3-oxoacyl-[acyl-carrier-protein] synthase II: NELON_01670, NELON_03295.
22) 3-Oxotetradecanoyl-[acp] <=> (3R)-3-Hydroxytetradecanoyl-[acyl-carrier protein]. (3R)-3-Hydroxytetradecanoyl-[acyl-carrier protein] + NADP+ <=> 3-Oxotetradecanoyl-[acp] + NADPH + H+ (R04566, EC 1.1.1.100). Catalysed by 3-oxoacyl-[acyl-carrier protein] reductase: fabG.
23) (3R)-3-Hydroxytetradecanoyl-[acyl-carrier protein] <=> trans-Tetradec-2-enoyl-[acp]. (3R)-3-Hydroxytetradecanoyl-[acyl-carrier protein] <=> trans-Tetradec-2-enoyl-[acp] + H2O (R04568, EC 4.2.1.59). Catalysed by 3-hydroxyacyl-[acyl-carrier protein] dehydratase / trans-2-decenoyl-[acyl-carrier protein] isomerase: NELON_03810; 3-hydroxyacyl-[acyl-carrier-protein] dehydratase: NELON_09615.
24) trans-Tetradec-2-enoyl-[acp] <=> Tetradecanoyl-[acp]. Tetradecanoyl-[acp] + NAD+ <=> trans-Tetradec-2-enoyl-[acp] + NADH + H+ (R04966, EC 1.3.1.9). Catalysed by enoyl-[acyl-carrier protein] reductase I: NELON_10485. Alternatively: Tetradecanoyl-[acp] + NADP+ <=> trans-Tetradec-2-enoyl-[acp] + NADPH + H+ (R04967, EC 1.3.1.10). Catalysed by enoyl-[acyl-carrier protein] reductase I: NELON_10485.
25) Tetradecanoyl-[acp] + Malonyl-[acyl-carrier protein] <=> 3-Oxohexadecanoyl-[acp]. Tetradecanoyl-[acp] + Malonyl-[acyl-carrier protein] <=> 3-Oxohexadecanoyl-[acp] + CO2 + Acyl-carrier protein (R04968, EC 2.3.1.179, 2.3.1.41). Catalysed by 3-oxoacyl-[acyl-carrier-protein] synthase I: NELON_03315, NELON_03805; 3-oxoacyl-[acyl-carrier-protein] synthase II: NELON_01670, NELON_03295.
26) 3-Oxohexadecanoyl-[acp] <=> (3R)-3-Hydroxypalmitoyl-[acyl-carrier protein]. (3R)-3-Hydroxypalmitoyl-[acyl-carrier protein] + NADP+ <=> 3-Oxohexadecanoyl-[acp] + NADPH + H+ (R04543, EC 1.1.1.100). Catalysed by 3-oxoacyl-[acyl-carrier protein] reductase: fabG.
27) (3R)-3-Hydroxypalmitoyl-[acyl-carrier protein] <=> trans-Hexadec-2-enoyl-[acp]. (3R)-3-Hydroxypalmitoyl-[acyl-carrier protein] <=> trans-Hexadec-2-enoyl-[acp] + H2O (R04544, EC 4.2.1.59). Catalysed by 3-hydroxyacyl-[acyl-carrier protein] dehydratase / trans-2-decenoyl-[acyl-carrier protein] isomerase: NELON_03810; 3-hydroxyacyl-[acyl-carrier-protein] dehydratase: NELON_09615.
28) trans-Hexadec-2-enoyl-[acp] <=> Hexadecanoyl-[acp]. Hexadecanoyl-[acp] + NAD+ <=> trans-Hexadec-2-enoyl-[acp] + NADH + H+ (R04969, EC 1.3.1.9). Catalysed by enoyl-[acyl-carrier protein] reductase I: NELON_10485. Alternatively: Hexadecanoyl-[acp] + NADP+ <=> trans-Hexadec-2-enoyl-[acp] + NADPH + H+ (R04970, EC 1.3.1.10). Catalysed by enoyl-[acyl-carrier protein] reductase I: NELON_10485.

Tetrahydrofolate biosynthesis, GTP => THF (module M00126, complete in this genome)
1) GTP <=> Formamidopyrimidine nucleoside triphosphate. GTP + H2O <=> Formamidopyrimidine nucleoside triphosphate (R00428, EC 3.5.4.16). Catalysed by GTP cyclohydrolase IB: NELON_10495.
2) Formamidopyrimidine nucleoside triphosphate <=> 2,5-Diaminopyrimidine nucleoside triphosphate. Formamidopyrimidine nucleoside triphosphate + H2O <=> 2,5-Diaminopyrimidine nucleoside triphosphate + Formate (R05046, EC 3.5.4.16). Catalysed by GTP cyclohydrolase IB: NELON_10495.
3) 2,5-Diaminopyrimidine nucleoside triphosphate <=> 2,5-Diamino-6-(5'-triphosphoryl-3',4'-trihydroxy-2'-oxopentyl)-amino-4-oxopyrimidine (R05048, EC 3.5.4.16). Catalysed by GTP cyclohydrolase IB: NELON_10495.
4) 2,5-Diamino-6-(5'-triphosphoryl-3',4'-trihydroxy-2'-oxopentyl)-amino-4-oxopyrimidine <=> 7,8-Dihydroneopterin 3'-triphosphate. 7,8-Dihydroneopterin 3'-triphosphate + H2O <=> 2,5-Diamino-6-(5'-triphosphoryl-3',4'-trihydroxy-2'-oxopentyl)-amino-4-oxopyrimidine (R04639, EC 3.5.4.16). Catalysed by GTP cyclohydrolase IB: NELON_10495.
5) 7,8-Dihydroneopterin 3'-triphosphate <=> Dihydroneopterin phosphate. 7,8-Dihydroneopterin 3'-triphosphate + H2O <=> Dihydroneopterin phosphate + Diphosphate (R04638, EC 3.6.1.67). Catalysed by dihydroneopterin triphosphate diphosphatase: NELON_06410.
6) Dihydroneopterin phosphate <=> 7,8-Dihydroneopterin. Reaction R04621. No gene is listed for this step.
7) 7,8-Dihydroneopterin <=> 6-(Hydroxymethyl)-7,8-dihydropterin. 7,8-Dihydroneopterin <=> Glycolaldehyde + 6-(Hydroxymethyl)-7,8-dihydropterin (R03504, EC 4.1.2.25). Catalysed by 7,8-dihydroneopterin aldolase/epimerase/oxygenase: NELON_02760.
8) 6-(Hydroxymethyl)-7,8-dihydropterin <=> 6-Hydroxymethyl-7,8-dihydropterin diphosphate. ATP + 6-(Hydroxymethyl)-7,8-dihydropterin <=> AMP + 6-Hydroxymethyl-7,8-dihydropterin diphosphate (R03503, EC 2.7.6.3). Catalysed by 2-amino-4-hydroxy-6-hydroxymethyldihydropteridine diphosphokinase: NELON_08415.
9) From the product of step 7: 6-(Hydroxymethyl)-7,8-dihydropterin <=> Dihydropteroate. 6-(Hydroxymethyl)-7,8-dihydropterin + 4-Aminobenzoate <=> Dihydropteroate + H2O (R03066, EC 2.5.1.15). Catalysed by dihydropteroate synthase: NELON_04180.
10) From the product of step 8: 6-Hydroxymethyl-7,8-dihydropterin diphosphate <=> Dihydropteroate. 6-Hydroxymethyl-7,8-dihydropterin diphosphate + 4-Aminobenzoate <=> Diphosphate + Dihydropteroate (R03067, EC 2.5.1.15). Catalysed by dihydropteroate synthase: NELON_04180.
11) Dihydropteroate <=> Dihydrofolate. ATP + Dihydropteroate + L-Glutamate <=> ADP + Orthophosphate + Dihydrofolate (R02237, EC 6.3.2.12, 6.3.2.17). Catalysed by dihydrofolate synthase / folylpolyglutamate synthase: NELON_04335.
12) Dihydrofolate <=> Tetrahydrofolate. Tetrahydrofolate + NAD+ <=> Dihydrofolate + NADH + H+ (R00936, EC 1.5.1.3). Catalysed by dihydrofolate reductase: NELON_06690. Alternatively: Tetrahydrofolate + NADP+ <=> Dihydrofolate + NADPH + H+ (R00939, EC 1.5.1.3). Catalysed by dihydrofolate reductase: NELON_06690.

Pentose phosphate pathway (Pentose phosphate cycle) (module M00004, complete in this genome)
1) beta-D-Glucose 6-phosphate <=> D-Glucono-1,5-lactone 6-phosphate. beta-D-Glucose 6-phosphate + NADP+ <=> D-Glucono-1,5-lactone 6-phosphate + NADPH + H+ (R02736, EC 1.1.1.363, 1.1.1.49). Catalysed by glucose-6-phosphate 1-dehydrogenase: NELON_03065. Alternatively: beta-D-Glucose 6-phosphate + NAD+ <=> D-Glucono-1,5-lactone 6-phosphate + NADH + H+ (R10907, EC 1.1.1.363). Catalysed by glucose-6-phosphate 1-dehydrogenase: NELON_03065.
2) D-Glucono-1,5-lactone 6-phosphate <=> 6-Phospho-D-gluconate. D-Glucono-1,5-lactone 6-phosphate + H2O <=> 6-Phospho-D-gluconate (R02035, EC 3.1.1.31). Catalysed by 6-phosphogluconolactonase: NELON_03080.
3) 6-Phospho-D-gluconate <=> D-Ribulose 5-phosphate. 6-Phospho-D-gluconate + NADP+ <=> D-Ribulose 5-phosphate + CO2 + NADPH + H+ (R01528, EC 1.1.1.44). Catalysed by 6-phosphogluconate dehydrogenase: NELON_00885. Alternatively: 6-Phospho-D-gluconate + NAD+ <=> D-Ribulose 5-phosphate + CO2 + NADH + H+ (R10221, EC 1.1.1.343). Catalysed by 6-phosphogluconate dehydrogenase: NELON_00885.
4) D-Ribulose 5-phosphate <=> D-Xylulose 5-phosphate (R01529, EC 5.1.3.1). Catalysed by ribulose-phosphate 3-epimerase: NELON_04330.
5) From the product of step 3: D-Ribulose 5-phosphate <=> D-Ribose 5-phosphate. D-Ribose 5-phosphate <=> D-Ribulose 5-phosphate (R01056, EC 5.3.1.6). Catalysed by ribose 5-phosphate isomerase A: NELON_02260; ribose 5-phosphate isomerase B: NELON_01000.
6) D-Ribose 5-phosphate + D-Xylulose 5-phosphate <=> Sedoheptulose 7-phosphate + D-Glyceraldehyde 3-phosphate. Sedoheptulose 7-phosphate + D-Glyceraldehyde 3-phosphate <=> D-Ribose 5-phosphate + D-Xylulose 5-phosphate (R01641, EC 2.2.1.1). Catalysed by transketolase: NELON_08050.
7) Sedoheptulose 7-phosphate + D-Glyceraldehyde 3-phosphate <=> D-Erythrose 4-phosphate + D-Fructose 6-phosphate (R08575, EC 2.2.1.2). Catalysed by transaldolase: NELON_11390.
8) D-Erythrose 4-phosphate + D-Xylulose 5-phosphate <=> D-Fructose 6-phosphate + D-Glyceraldehyde 3-phosphate. D-Fructose 6-phosphate + D-Glyceraldehyde 3-phosphate <=> D-Erythrose 4-phosphate + D-Xylulose 5-phosphate (R01067, EC 2.2.1.1). Catalysed by transketolase: NELON_08050.
9) D-Fructose 6-phosphate <=> alpha-D-Glucose 6-phosphate. alpha-D-Glucose 6-phosphate <=> D-Fructose 6-phosphate (R13199, EC 5.3.1.9). Catalysed by glucose-6-phosphate isomerase: NELON_03095.
10) alpha-D-Glucose 6-phosphate <=> beta-D-Glucose 6-phosphate (R02739, EC 5.3.1.9). Catalysed by glucose-6-phosphate isomerase: NELON_03095.

Citrate cycle (TCA cycle, Krebs cycle) (module M00009, complete in this genome)
1) Acetyl-CoA + Oxaloacetate <=> Citrate. Citrate + CoA <=> Acetyl-CoA + H2O + Oxaloacetate (R00351, EC 2.3.3.1). Catalysed by citrate synthase: gltA (NELON_09525).
2) Citrate <=> Isocitrate. Citrate <=> cis-Aconitate + H2O (R01325, EC 4.2.1.3). Catalysed by aconitate hydratase 2 / 2-methylisocitrate dehydratase: NELON_05130. Then: Isocitrate <=> cis-Aconitate + H2O (R01900, EC 4.2.1.3). Catalysed by aconitate hydratase 2 / 2-methylisocitrate dehydratase: NELON_05130. Alternatively: Citrate <=> Isocitrate (R01324, EC 4.2.1.3). Catalysed by aconitate hydratase 2 / 2-methylisocitrate dehydratase: NELON_05130.
3) Isocitrate <=> 2-Oxoglutarate. Isocitrate + NADP+ <=> Oxalosuccinate + NADPH + H+ (R01899, EC 1.1.1.42). Catalysed by isocitrate dehydrogenase: NELON_03605. Then: Oxalosuccinate <=> 2-Oxoglutarate + CO2 (R00268, EC 1.1.1.42). Catalysed by isocitrate dehydrogenase: NELON_03605. Alternatively: Isocitrate + NADP+ <=> 2-Oxoglutarate + CO2 + NADPH + H+ (R00267, EC 1.1.1.42). Catalysed by isocitrate dehydrogenase: NELON_03605.
4) 2-Oxoglutarate + Enzyme N6-(lipoyl)lysine => [Dihydrolipoyllysine-residue succinyltransferase] S-succinyldihydrolipoyllysine. 2-Oxoglutarate + Thiamin diphosphate <=> 3-Carboxy-1-hydroxypropyl-ThPP + CO2 (R00621, EC 1.2.4.2). Catalysed by 2-oxoglutarate dehydrogenase E1 component: sucA (NELON_09520). Then: 3-Carboxy-1-hydroxypropyl-ThPP + Enzyme N6-(lipoyl)lysine <=> [Dihydrolipoyllysine-residue succinyltransferase] S-succinyldihydrolipoyllysine + Thiamin diphosphate (R03316, EC 1.2.4.2). Catalysed by 2-oxoglutarate dehydrogenase E1 component: sucA. Alternatively: 2-Oxoglutarate + Enzyme N6-(lipoyl)lysine <=> [Dihydrolipoyllysine-residue succinyltransferase] S-succinyldihydrolipoyllysine + CO2 (R01700, EC 1.2.4.2). Catalysed by 2-oxoglutarate dehydrogenase E1 component: sucA.
5) [Dihydrolipoyllysine-residue succinyltransferase] S-succinyldihydrolipoyllysine => Succinyl-CoA + Enzyme N6-(dihydrolipoyl)lysine. Succinyl-CoA + Enzyme N6-(dihydrolipoyl)lysine <=> CoA + [Dihydrolipoyllysine-residue succinyltransferase] S-succinyldihydrolipoyllysine (R02570, EC 2.3.1.61). Catalysed by 2-oxoglutarate dehydrogenase E2 component (dihydrolipoamide succinyltransferase): NELON_09515.
6) Enzyme N6-(dihydrolipoyl)lysine <=> Enzyme N6-(lipoyl)lysine. Enzyme N6-(dihydrolipoyl)lysine + NAD+ <=> Enzyme N6-(lipoyl)lysine + NADH + H+ (R07618, EC 1.8.1.4). Catalysed by dihydrolipoyl dehydrogenase: NELON_03260, NELON_06435, NELON_09510.
7) Succinyl-CoA <=> Succinate. Succinyl-CoA + Acetate <=> Acetyl-CoA + Succinate (R10343, EC 2.8.3.18). Catalysed by succinyl-CoA:acetate CoA-transferase: NELON_04155.
8) Succinate <=> Fumarate. Quinone + Succinate <=> Hydroquinone + Fumarate (R02164, EC 1.3.5.1). Catalysed by succinate dehydrogenase flavoprotein subunit: NELON_09540; succinate dehydrogenase iron-sulfur subunit: sdhB (NELON_09535); succinate dehydrogenase cytochrome b subunit: NELON_09550; succinate dehydrogenase membrane anchor subunit: NELON_09545.
9) Fumarate <=> (S)-Malate. (S)-Malate <=> Fumarate + H2O (R01082, EC 4.2.1.2). Catalysed by fumarate hydratase, class I: NELON_08320; fumarate hydratase, class II: NELON_08710.
10) (S)-Malate <=> Oxaloacetate. (S)-Malate + NAD+ <=> Oxaloacetate + NADH + H+ (R00342, EC 1.1.1.37). Catalysed by malate dehydrogenase: NELON_09555.

Valine/isoleucine biosynthesis, pyruvate => valine / 2-oxobutanoate => isoleucine (module M00019, complete in this genome)
1) Pyruvate <=> (S)-2-Acetolactate. (S)-2-Acetolactate + CO2 <=> 2 Pyruvate (R00226, EC 2.2.1.6). Catalysed by acetolactate synthase I/II/III large subunit: NELON_03560; acetolactate synthase I/III small subunit: NELON_03555.
2) (S)-2-Acetolactate <=> 3-Hydroxy-3-methyl-2-oxobutanoic acid (R05071, EC 1.1.1.86). Catalysed by ketol-acid reductoisomerase: NELON_03545.
3) 3-Hydroxy-3-methyl-2-oxobutanoic acid => (R)-2,3-Dihydroxy-3-methylbutanoate. (R)-2,3-Dihydroxy-3-methylbutanoate + NADP+ <=> 3-Hydroxy-3-methyl-2-oxobutanoic acid + NADPH + H+ (R04440, EC 1.1.1.86). Catalysed by ketol-acid reductoisomerase: NELON_03545.
  Alternative to steps 2-3: (S)-2-Acetolactate => (R)-2,3-Dihydroxy-3-methylbutanoate. (R)-2,3-Dihydroxy-3-methylbutanoate + NADP+ <=> (S)-2-Acetolactate + NADPH + H+ (R04439, EC 1.1.1.86). Catalysed by ketol-acid reductoisomerase: NELON_03545.
4) (R)-2,3-Dihydroxy-3-methylbutanoate <=> 3-Methyl-2-oxobutanoic acid. (R)-2,3-Dihydroxy-3-methylbutanoate <=> 3-Methyl-2-oxobutanoic acid + H2O (R04441, EC 4.2.1.9). Catalysed by dihydroxy-acid dehydratase: NELON_03885.
5) 3-Methyl-2-oxobutanoic acid <=> L-Valine. L-Valine + 2-Oxoglutarate <=> 3-Methyl-2-oxobutanoic acid + L-Glutamate (R01214, EC 2.6.1.42). Catalysed by branched-chain amino acid aminotransferase: NELON_07090.
6) New starting compound: 2-Oxobutanoate <=> (S)-2-Aceto-2-hydroxybutanoate. Pyruvate + 2-Oxobutanoate <=> (S)-2-Aceto-2-hydroxybutanoate + CO2 (R08648, EC 2.2.1.6). Catalysed by acetolactate synthase I/II/III large subunit: NELON_03560; acetolactate synthase I/III small subunit: NELON_03555.
7) (S)-2-Aceto-2-hydroxybutanoate <=> (R)-3-Hydroxy-3-methyl-2-oxopentanoate (R05069, EC 1.1.1.86). Catalysed by ketol-acid reductoisomerase: NELON_03545.
8) (R)-3-Hydroxy-3-methyl-2-oxopentanoate => (R)-2,3-Dihydroxy-3-methylpentanoate. (R)-2,3-Dihydroxy-3-methylpentanoate + NADP+ <=> (R)-3-Hydroxy-3-methyl-2-oxopentanoate + NADPH + H+ (R05068, EC 1.1.1.86). Catalysed by ketol-acid reductoisomerase: NELON_03545.
9) (R)-2,3-Dihydroxy-3-methylpentanoate <=> (S)-3-Methyl-2-oxopentanoic acid. (R)-2,3-Dihydroxy-3-methylpentanoate <=> (S)-3-Methyl-2-oxopentanoic acid + H2O (R05070, EC 4.2.1.9). Catalysed by dihydroxy-acid dehydratase: NELON_03885.
10) (S)-3-Methyl-2-oxopentanoic acid <=> L-Isoleucine. L-Isoleucine + 2-Oxoglutarate <=> (S)-3-Methyl-2-oxopentanoic acid + L-Glutamate (R02199, EC 2.6.1.42). Catalysed by branched-chain amino acid aminotransferase: NELON_07090.

De novo purine biosynthesis, PRPP + glutamine => IMP (module M00048, complete in this genome)
1) 5-Phospho-alpha-D-ribose 1-diphosphate + L-Glutamine <=> 5-Phosphoribosylamine. 5-Phosphoribosylamine + Diphosphate + L-Glutamate <=> L-Glutamine + 5-Phospho-alpha-D-ribose 1-diphosphate + H2O (R01072, EC 2.4.2.14). Catalysed by amidophosphoribosyltransferase: NELON_04350.
2) 5-Phosphoribosylamine <=> 5'-Phosphoribosylglycinamide. ATP + 5-Phosphoribosylamine + Glycine <=> ADP + Orthophosphate + 5'-Phosphoribosylglycinamide (R04144, EC 6.3.4.13). Catalysed by phosphoribosylamine---glycine ligase: NELON_10375.
3) 5'-Phosphoribosylglycinamide <=> 5'-Phosphoribosyl-N-formylglycinamide. 10-Formyltetrahydrofolate + 5'-Phosphoribosylglycinamide <=> Tetrahydrofolate + 5'-Phosphoribosyl-N-formylglycinamide (R04325, EC 2.1.2.2). Catalysed by phosphoribosylglycinamide formyltransferase 1: NELON_03460.
4) 5'-Phosphoribosyl-N-formylglycinamide <=> 2-(Formamido)-N1-(5'-phosphoribosyl)acetamidine. ATP + 5'-Phosphoribosyl-N-formylglycinamide + L-Glutamine + H2O <=> ADP + Orthophosphate + 2-(Formamido)-N1-(5'-phosphoribosyl)acetamidine + L-Glutamate (R04463, EC 6.3.5.3). Catalysed by phosphoribosylformylglycinamidine synthase: NELON_07175.
5) 2-(Formamido)-N1-(5'-phosphoribosyl)acetamidine <=> Aminoimidazole ribotide. ATP + 2-(Formamido)-N1-(5'-phosphoribosyl)acetamidine <=> ADP + Orthophosphate + Aminoimidazole ribotide (R04208, EC 6.3.3.1). Catalysed by phosphoribosylformylglycinamidine cyclo-ligase: NELON_07160.
6) Aminoimidazole ribotide <=> 5-Carboxyamino-1-(5-phospho-D-ribosyl)imidazole. ATP + Aminoimidazole ribotide + HCO3- <=> ADP + Orthophosphate + 5-Carboxyamino-1-(5-phospho-D-ribosyl)imidazole (R07404, EC 6.3.4.18). Catalysed by 5-(carboxyamino)imidazole ribonucleotide synthase: NELON_07515.
7) 5-Carboxyamino-1-(5-phospho-D-ribosyl)imidazole <=> 1-(5-Phospho-D-ribosyl)-5-amino-4-imidazolecarboxylate (R07405, EC 5.4.99.18). Catalysed by 5-(carboxyamino)imidazole ribonucleotide mutase: NELON_08080.
8) 1-(5-Phospho-D-ribosyl)-5-amino-4-imidazolecarboxylate <=> 1-(5'-Phosphoribosyl)-5-amino-4-(N-succinocarboxamide)-imidazole. ATP + 1-(5-Phospho-D-ribosyl)-5-amino-4-imidazolecarboxylate + L-Aspartate <=> ADP + Orthophosphate + 1-(5'-Phosphoribosyl)-5-amino-4-(N-succinocarboxamide)-imidazole (R04591, EC 6.3.2.6). Catalysed by phosphoribosylaminoimidazole-succinocarboxamide synthase: NELON_05660.
9) 1-(5'-Phosphoribosyl)-5-amino-4-(N-succinocarboxamide)-imidazole <=> 1-(5'-Phosphoribosyl)-5-amino-4-imidazolecarboxamide. 1-(5'-Phosphoribosyl)-5-amino-4-(N-succinocarboxamide)-imidazole <=> Fumarate + 1-(5'-Phosphoribosyl)-5-amino-4-imidazolecarboxamide (R04559, EC 4.3.2.2). Catalysed by adenylosuccinate lyase: NELON_01315.
10) 1-(5'-Phosphoribosyl)-5-amino-4-imidazolecarboxamide <=> 1-(5'-Phosphoribosyl)-5-formamido-4-imidazolecarboxamide. 10-Formyltetrahydrofolate + 1-(5'-Phosphoribosyl)-5-amino-4-imidazolecarboxamide <=> Tetrahydrofolate + 1-(5'-Phosphoribosyl)-5-formamido-4-imidazolecarboxamide (R04560, EC 2.1.2.3). Catalysed by phosphoribosylaminoimidazolecarboxamide formyltransferase / IMP cyclohydrolase: purH (NELON_00450).
11) 1-(5'-Phosphoribosyl)-5-formamido-4-imidazolecarboxamide <=> IMP. IMP + H2O <=> 1-(5'-Phosphoribosyl)-5-formamido-4-imidazolecarboxamide (R01127, EC 3.5.4.10). Catalysed by phosphoribosylaminoimidazolecarboxamide formyltransferase / IMP cyclohydrolase: purH.

Heme biosynthesis, plants and bacteria, glutamate => heme (module M00121, complete in this genome)
1) L-Glutamate <=> L-Glutamyl-tRNA(Glu). tRNA(Glu) + L-Glutamate + ATP <=> L-Glutamyl-tRNA(Glu) + Diphosphate + AMP (R05578, EC 6.1.1.17). Catalysed by glutamyl-tRNA synthetase: NELON_00950.
2) L-Glutamyl-tRNA(Glu) <=> (S)-4-Amino-5-oxopentanoate. L-Glutamyl-tRNA(Glu) + NADPH + H+ <=> (S)-4-Amino-5-oxopentanoate + tRNA(Glu) + NADP+ (R04109, EC 1.2.1.70). Catalysed by glutamyl-tRNA reductase: NELON_05035.
3) (S)-4-Amino-5-oxopentanoate <=> 5-Aminolevulinate. 5-Aminolevulinate <=> (S)-4-Amino-5-oxopentanoate (R02272, EC 5.4.3.8). Catalysed by glutamate-1-semialdehyde 2,1-aminomutase: NELON_00970.
4) 5-Aminolevulinate <=> Porphobilinogen. 2 5-Aminolevulinate <=> Porphobilinogen + 2 H2O (R00036, EC 4.2.1.24). Catalysed by porphobilinogen synthase: NELON_09730.
5) Porphobilinogen <=> Hydroxymethylbilane. 4 Porphobilinogen + H2O <=> Hydroxymethylbilane + 4 Ammonia (R00084, EC 2.5.1.61). Catalysed by hydroxymethylbilane synthase: NELON_08745.
6) Hydroxymethylbilane <=> Uroporphyrinogen III. Hydroxymethylbilane <=> Uroporphyrinogen III + H2O (R03165, EC 4.2.1.75). Catalysed by uroporphyrinogen-III synthase: NELON_08740.
7) Uroporphyrinogen III <=> Coproporphyrinogen III. Uroporphyrinogen III <=> Coproporphyrinogen III + 4 CO2 (R03197, EC 4.1.1.37). Catalysed by uroporphyrinogen decarboxylase: NELON_11045.
8) Coproporphyrinogen III <=> Protoporphyrinogen IX. Coproporphyrinogen III + Oxygen <=> Protoporphyrinogen IX + 2 CO2 + 2 H2O (R03220, EC 1.3.3.3). Catalysed by coproporphyrinogen III oxidase: NELON_04030. Alternatively: Coproporphyrinogen III + 2 S-Adenosyl-L-methionine <=> Protoporphyrinogen IX + 2 CO2 + 2 L-Methionine + 2 5'-Deoxyadenosine (R06895, EC 1.3.98.3). Catalysed by oxygen-independent coproporphyrinogen III oxidase: NELON_10965.
9) Protoporphyrinogen IX <=> Protoporphyrin. Protoporphyrinogen IX + 3 Acceptor <=> Protoporphyrin + 3 Reduced acceptor (R12605, EC 1.3.99.-). Catalysed by protoporphyrinogen IX oxidase: NELON_11515.
10) Protoporphyrin <=> Heme. Protoporphyrin + Fe2+ <=> Heme + 2 H+ (R00310, EC 4.98.1.1). Catalysed by protoporphyrin/coproporphyrin ferrochelatase: NELON_03600.

Lysine biosynthesis, succinyl-DAP pathway, aspartate => lysine (module M00016, complete in this genome)
1) L-Aspartate <=> 4-Phospho-L-aspartate. ATP + L-Aspartate <=> ADP + 4-Phospho-L-aspartate (R00480, EC 2.7.2.4). Catalysed by aspartate kinase: NELON_02785.
2) 4-Phospho-L-aspartate <=> L-Aspartate 4-semialdehyde. L-Aspartate 4-semialdehyde + Orthophosphate + NADP+ <=> 4-Phospho-L-aspartate + NADPH + H+ (R02291, EC 1.2.1.11). Catalysed by aspartate-semialdehyde dehydrogenase: NELON_10970.
